One subsystem of BiGGr 562_15210, a genome-scale metabolic model of Escherichia coli (genome 562.15210): 150 reactions and 97 genes.

- ADP-D-ribose(2-) + H2O -> adenosine 5'-monophosphate(2-) + 2 hydron + D-ribofuranose 5-phosphate(2-) in the cytosol. ADPribose diphosphatase, encoded by BDFIMMFB_05062 or BDFIMMFB_00703.
- adenosine 5'-monophosphate(2-) + ITP(4-) <-> ADP(3-) + IDP(3-) in the cytosol. adentylate kinase (ITP), encoded by BDFIMMFB_03453.
- ATP(4-) + dGDP(3-) <-> ADP(3-) + dGTP(4-) in the cytosol. nucleoside-diphosphate kinase (ATP:dGDP) (EC 2.7.4.6), encoded by BDFIMMFB_03453 or BDFIMMFB_01273.
- ATP(4-) + dUDP(3-) <-> ADP(3-) + dUTP(4-) in the cytosol. nucleoside-diphosphate kinase (ATP:dUDP) (EC 2.7.4.6), encoded by BDFIMMFB_03453 or BDFIMMFB_01273.
- ATP(4-) + dADP(3-) <-> ADP(3-) + dATP(4-) in the cytosol. nucleoside-diphosphate kinase (ATP:dADP) (EC 2.7.4.6), encoded by BDFIMMFB_03453 or BDFIMMFB_01273.
- Reduced thioredoxin + ADP(3-) -> Oxidized thioredoxin + dADP(3-) + H2O in the cytosol. Ribonucleoside-diphosphate reductase (ADP), encoded by (BDFIMMFB_01215 and (BDFIMMFB_01528 and BDFIMMFB_01527)) or (BDFIMMFB_04643 and (BDFIMMFB_01528 and BDFIMMFB_01527)).
- ATP(4-) + 2'-deoxyadenosine 5'-monophosphate(2-) <-> ADP(3-) + dADP(3-) in the cytosol. deoxyadenylate kinase (EC 2.7.4.11, 2.7.4.13, 2.7.4.3), encoded by BDFIMMFB_03453.
- ATP(4-) + uridine 5'-monophosphate(2-) <-> ADP(3-) + UDP(3-) in the cytosol. UMP kinase (EC 2.7.4.14, 2.7.4.22, 2.7.4.4), encoded by BDFIMMFB_03037 or BDFIMMFB_03783.
- ATP(4-) + dCDP(3-) <-> ADP(3-) + dCTP(4-) in the cytosol. nucleoside-diphosphate kinase (ATP:dCDP) (EC 2.7.4.6), encoded by BDFIMMFB_03453 or BDFIMMFB_01273.
- adenosine 5'-monophosphate(2-) + ATP(4-) <-> 2 ADP(3-) in the cytosol. adenylate kinase (EC 2.7.4.3), encoded by BDFIMMFB_03453.
- ATP(4-) + UDP(3-) <-> ADP(3-) + UTP(4-) in the cytosol. nucleoside-diphosphate kinase (ATP:UDP) (EC 2.7.4.6), encoded by BDFIMMFB_03453 or BDFIMMFB_01273.
- ATP(4-) + CDP(3-) <-> ADP(3-) + CTP(4-) in the cytosol. nucleoside-diphosphate kinase (ATP:CDP) (EC 2.7.4.6), encoded by BDFIMMFB_01273 or BDFIMMFB_03453.
- ATP(4-) + dTDP(3-) <-> ADP(3-) + dTTP(4-) in the cytosol. nucleoside-diphosphate kinase (ATP:dTDP) (EC 2.7.4.6), encoded by BDFIMMFB_03453 or BDFIMMFB_01273.
- ATP(4-) + 2'-deoxyguanosine 5'-monophosphate(2-) <-> ADP(3-) + dGDP(3-) in the cytosol. deoxyguanylate kinase (dGMP:ATP) (EC 2.7.4.12, 2.7.4.13, 2.7.4.8), encoded by BDFIMMFB_04778.
- ATP(4-) + dTMP(2-) <-> ADP(3-) + dTDP(3-) in the cytosol. dTMP kinase (EC 2.7.4.12, 2.7.4.13, 2.7.4.9), encoded by BDFIMMFB_02872.
- ATP(4-) + GDP(3-) <-> ADP(3-) + GTP(4-) in the cytosol. nucleoside-diphosphate kinase (ATP:GDP) (EC 2.7.4.6), encoded by BDFIMMFB_03453 or BDFIMMFB_01273.
- adenosine 5'-monophosphate(2-) + GTP(4-) <-> ADP(3-) + GDP(3-) in the cytosol. adentylate kinase (GTP) (EC 2.7.4.10, 2.7.4.4), encoded by BDFIMMFB_03453.
- ATP(4-) + cytidine 5'-monophosphate(2-) <-> ADP(3-) + CDP(3-) in the cytosol. cytidylate kinase (CMP) (EC 2.7.4.14, 2.7.4.25), encoded by BDFIMMFB_03037.
- ATP(4-) + 2'-deoxycytosine 5'-monophosphate(2-) <-> ADP(3-) + dCDP(3-) in the cytosol. cytidylate kinase (dCMP) (EC 2.7.4.13, 2.7.4.14, 2.7.4.25), encoded by BDFIMMFB_03037.
- ATP(4-) + guanosine 5'-monophosphate(2-) <-> ADP(3-) + GDP(3-) in the cytosol. guanylate kinase (GMP:ATP) (EC 2.7.4.8), encoded by BDFIMMFB_04778.
- Glutaredoxin (reduced) + ADP(3-) -> Glutaredoxin (oxidized) + dADP(3-) + H2O in the cytosol. Ribonucleoside-diphosphate reductase (ADP) (glutaredoxin), encoded by ((BDFIMMFB_01162 and BDFIMMFB_01161) and BDFIMMFB_02905) or ((BDFIMMFB_01162 and BDFIMMFB_01161) and BDFIMMFB_04837) or (BDFIMMFB_03095 and (BDFIMMFB_01162 and BDFIMMFB_01161)) or ((BDFIMMFB_01162 and BDFIMMFB_01161) and BDFIMMFB_02247).
- GDP(3-) + H2O -> guanosine 5'-monophosphate(2-) + hydron + phosphate in the cytosol. nucleoside-diphosphatase (GDP) (EC 3.6.1.42, 3.6.1.5, 3.6.1.6), encoded by BDFIMMFB_02836 or BDFIMMFB_04833.
- guanosine 5'-monophosphate(2-) + H2O -> guanosine + phosphate in the cytosol. 5'-nucleotidase (GMP) (EC 3.1.3.5), encoded by BDFIMMFB_01088 or BDFIMMFB_05060 or BDFIMMFB_03274.
- guanosine + phosphate <-> guanine + alpha-D-ribose 1-phosphate(2-) in the cytosol. purine-nucleoside phosphorylase (Guanosine) (EC 2.4.2.1, 2.4.2.15), encoded by BDFIMMFB_01367 or BDFIMMFB_03981.
- guanine + H2O + hydron -> ammonium + 7H-xanthine in the cytosol. guanine deaminase (EC 3.5.4.3), encoded by BDFIMMFB_00943.
- 5-O-phosphonato-alpha-D-ribofuranosyl diphosphate(5-) + 7H-xanthine -> diphosphate(3-) + 5'-xanthylate(2-) in the cytosol. xanthine phosphoribosyltransferase (EC 2.4.2.22, 2.4.2.8), encoded by BDFIMMFB_03676.
- ATP(4-) + hydron + nicotinate D-ribonucleotide(2-) <-> deamido-NAD(2-) + diphosphate(3-) in the cytosol. nicotinate-nucleotide adenylyltransferase (EC 2.7.7.1, 2.7.7.18), encoded by BDFIMMFB_03305.
- H2O + 5'-xanthylate(2-) -> phosphate + xanthosine in the cytosol. 5'-nucleotidase (XMP) (EC 3.1.3.5), encoded by BDFIMMFB_01088.
- phosphate + xanthosine <-> alpha-D-ribose 1-phosphate(2-) + 7H-xanthine in the cytosol. purine-nucleoside phosphorylase (Xanthosine) (EC 2.4.2.-, 2.4.2.1), encoded by BDFIMMFB_01367.
- phosphate + uridine <-> alpha-D-ribose 1-phosphate(2-) + uracil in the cytosol. pyrimidine-nucleoside phosphorylase (uracil) (EC 2.4.2.2, 2.4.2.3), encoded by BDFIMMFB_04577.
- adenosine + phosphate <-> adenine + alpha-D-ribose 1-phosphate(2-) in the cytosol. purine-nucleoside phosphorylase (Adenosine) (EC 2.4.2.1), encoded by BDFIMMFB_03981.
- 2'-deoxyadenosine + phosphate <-> 2-deoxy-alpha-D-ribose 1-phosphate(2-) + adenine in the cytosol. purine-nucleoside phosphorylase (Deoxyadenosine), encoded by BDFIMMFB_03981.
- 2'-deoxyuridine + phosphate <-> 2-deoxy-alpha-D-ribose 1-phosphate(2-) + uracil in the cytosol. deoxyuridine phosphorylase, encoded by BDFIMMFB_03983 or BDFIMMFB_03981.
- phosphate + thymidine <-> 2-deoxy-alpha-D-ribose 1-phosphate(2-) + thymine in the cytosol. thymidine phosphorylase (EC 2.4.2.2, 2.4.2.4), encoded by BDFIMMFB_03983.
- 2'-deoxyinosine + phosphate <-> 2-deoxy-alpha-D-ribose 1-phosphate(2-) + hypoxanthine in the cytosol. purine-nucleoside phosphorylase (Deoxyinosine) (EC 2.4.2.1, 2.4.2.4), encoded by BDFIMMFB_03981 or BDFIMMFB_01367.
- 2'-deoxyguanosine + phosphate <-> 2-deoxy-alpha-D-ribose 1-phosphate(2-) + guanine in the cytosol. purine-nucleoside phosphorylase (Deoxyguanosine) (EC 2.4.2.1, 2.4.2.4), encoded by BDFIMMFB_01367 or BDFIMMFB_03981.
- guanine + 5-O-phosphonato-alpha-D-ribofuranosyl diphosphate(5-) -> guanosine 5'-monophosphate(2-) + diphosphate(3-) in the cytosol. guanine phosphoribosyltransferase (EC 2.4.2.22, 2.4.2.7, 2.4.2.8), encoded by BDFIMMFB_03832 or BDFIMMFB_03676.
- hypoxanthine + 5-O-phosphonato-alpha-D-ribofuranosyl diphosphate(5-) -> IMP(2-) + diphosphate(3-) in the cytosol. hypoxanthine phosphoribosyltransferase (Hypoxanthine) (EC 2.4.2.8), encoded by BDFIMMFB_03676 or BDFIMMFB_03832.
- H2O + IMP(2-) -> inosine + phosphate in the cytosol. 5'-nucleotidase (IMP) (EC 3.1.3.5, 3.1.3.99), encoded by BDFIMMFB_01088 or BDFIMMFB_05060.
- inosine + phosphate <-> hypoxanthine + alpha-D-ribose 1-phosphate(2-) in the cytosol. purine-nucleoside phosphorylase (Inosine) (EC 2.4.2.1, 2.4.2.15), encoded by BDFIMMFB_01367 or BDFIMMFB_03981.
- H2O + hypoxanthine + NAD(1-) -> hydron + NADH(2-) + 7H-xanthine in the cytosol. hypoxanthine dehydrogenase (EC 1.17.1.4), encoded by BDFIMMFB_00960 and BDFIMMFB_00959 and BDFIMMFB_00958.
- adenosine + H2O + hydron -> inosine + ammonium in the cytosol. Adenosine deaminase (EC 3.5.4.4), encoded by BDFIMMFB_02277.
- ATP(4-) + inosine -> ADP(3-) + hydron + IMP(2-) in the cytosol. insosine kinase (EC 2.7.1.73), encoded by BDFIMMFB_03450.
- 2'-deoxyadenosine + H2O + hydron -> 2'-deoxyinosine + ammonium in the cytosol. Deoxyadenosine deaminase (EC 3.5.4.4), encoded by BDFIMMFB_02277.
- adenine + H2O + hydron -> hypoxanthine + ammonium in the cytosol. adenine deaminase (EC 3.5.4.2), encoded by BDFIMMFB_04749.
- cytidine + H2O + hydron -> ammonium + uridine in the cytosol. cytidine deaminase (EC 3.5.4.5), encoded by BDFIMMFB_01619.
- ATP(4-) + uridine -> ADP(3-) + hydron + uridine 5'-monophosphate(2-) in the cytosol. uridine kinase (ATP:Uridine), encoded by BDFIMMFB_01689.
- 2'-deoxycytidine + H2O + hydron -> 2'-deoxyuridine + ammonium in the cytosol. deoxycytidine deaminase (EC 3.5.4.5), encoded by BDFIMMFB_01619.
- ATP(4-) + 2'-deoxyuridine -> ADP(3-) + dUMP(2-) + hydron in the cytosol. deoxyuridine kinase (ATP:Deoxyuridine) (EC 2.7.1.145, 2.7.1.21), encoded by BDFIMMFB_02651.
- dUMP(2-) + (6R)-5,10-methylenetetrahydrofolate(2-) -> dihydrofolate(2-) + dTMP(2-) in the cytosol. thymidylate synthase (EC 2.1.1.45), encoded by BDFIMMFB_00982.
- dTMP(2-) + H2O -> phosphate + thymidine in the cytosol. 5'-nucleotidase (dTMP) (EC 3.1.3.35, 3.1.3.5, 3.1.3.89), encoded by BDFIMMFB_01088 or BDFIMMFB_03992 or BDFIMMFB_01473.
- ATP(4-) + thymidine -> ADP(3-) + dTMP(2-) + hydron in the cytosol. thymidine kinase (ATP:thymidine) (EC 2.7.1.145, 2.7.1.21), encoded by BDFIMMFB_02651.
- dCTP(4-) + H2O + hydron -> dUTP(4-) + ammonium in the cytosol. dCTP deaminase (EC 3.5.4.13), encoded by BDFIMMFB_01690.
- dUTP(4-) + H2O -> dUMP(2-) + hydron + diphosphate(3-) in the cytosol. dUTP diphosphatase (EC 3.6.1.-, 3.6.1.23, 3.6.1.9), encoded by BDFIMMFB_04808 or BDFIMMFB_01511.
- dUMP(2-) + H2O -> 2'-deoxyuridine + phosphate in the cytosol. 5'-nucleotidase (dUMP) (EC 3.1.3.5, 3.1.3.89), encoded by BDFIMMFB_01088 or BDFIMMFB_03992 or BDFIMMFB_01473.
- cytosine + H2O + hydron -> ammonium + uracil in the cytosol. Cytosine deaminase (EC 3.5.4.1), encoded by BDFIMMFB_03575.
- 5-O-phosphonato-alpha-D-ribofuranosyl diphosphate(5-) + uracil -> diphosphate(3-) + uridine 5'-monophosphate(2-) in the cytosol. uracil phosphoribosyltransferase (EC 2.4.2.9), encoded by BDFIMMFB_01297.
- H2O + uridine 5'-monophosphate(2-) -> phosphate + uridine in the cytosol. 5'-nucleotidase (UMP) (EC 3.1.3.5), encoded by BDFIMMFB_01088 or BDFIMMFB_03992 or BDFIMMFB_03274.
- GTP(4-) + uridine -> GDP(3-) + hydron + uridine 5'-monophosphate(2-) in the cytosol. uridine kinase (GTP:Uridine) (EC 2.7.1.48), encoded by BDFIMMFB_01689.
- Glutaredoxin (reduced) + GDP(3-) -> Glutaredoxin (oxidized) + dGDP(3-) + H2O in the cytosol. Ribonucleoside-diphosphate reductase (GDP) (glutaredoxin), encoded by (BDFIMMFB_03095 and (BDFIMMFB_01162 and BDFIMMFB_01161)) or ((BDFIMMFB_01162 and BDFIMMFB_01161) and BDFIMMFB_02905) or ((BDFIMMFB_01162 and BDFIMMFB_01161) and BDFIMMFB_02247) or ((BDFIMMFB_01162 and BDFIMMFB_01161) and BDFIMMFB_04837).
- Reduced thioredoxin + GDP(3-) -> Oxidized thioredoxin + dGDP(3-) + H2O in the cytosol. Ribonucleoside-diphosphate reductase (GDP), encoded by (BDFIMMFB_04643 and (BDFIMMFB_01528 and BDFIMMFB_01527)) or (BDFIMMFB_01215 and (BDFIMMFB_01528 and BDFIMMFB_01527)).
- GDP(3-) + hydron + phosphonatoenolpyruvate -> GTP(4-) + pyruvate in the cytosol. Pyruvate Kinase (Anaerobic, GTP forming) (EC 2.7.1.40), encoded by BDFIMMFB_02053.
- cytidine + GTP(4-) -> cytidine 5'-monophosphate(2-) + GDP(3-) + hydron in the cytosol. cytidine kinase (GTP), encoded by BDFIMMFB_01689.
- cytidine 5'-monophosphate(2-) + H2O -> cytidine + phosphate in the cytosol. 5'-nucleotidase (CMP) (EC 3.1.3.5, 3.1.3.91), encoded by BDFIMMFB_01088 or BDFIMMFB_03274.
- ATP(4-) + cytidine -> ADP(3-) + cytidine 5'-monophosphate(2-) + hydron in the cytosol. cytidine kinase (ATP) (EC 2.7.1.213, 2.7.1.48), encoded by BDFIMMFB_01689.
- cytidine 5'-monophosphate(2-) + H2O -> cytosine + D-ribofuranose 5-phosphate(2-) in the cytosol. CMP nucleosidase (EC 3.2.2.10), no gene assigned.
- 5,6-dihydrouracil + NAD(1-) <-> hydron + NADH(2-) + uracil in the cytosol. dihydrouracil dehydrogenase (NAD) (EC 1.3.1.1), encoded by BDFIMMFB_01615 and BDFIMMFB_01616.
- (Z)-3-aminoacrylate + H2O + hydron -> 3-oxopropanoate + ammonium in the cytosol. 3-aminoacrylate hydrolase (EC 3.5.1.-), encoded by BDFIMMFB_02953.
- hydron + 3-oxopropanoate + NADPH(4-) -> 3-hydroxypropionate + NADP(3-) in the cytosol. malonic semialdehyde reductase (EC 1.1.1.-, 1.1.1.298), encoded by BDFIMMFB_02954 or BDFIMMFB_02327.
- 2 Flavodoxin reduced + ATP(4-) + 2 hydron -> 2 Flavodoxin semi oxidized + dATP(4-) + H2O in the cytosol. Ribonucleoside-triphosphate reductase (ATP) (flavodoxin), encoded by (BDFIMMFB_04481 and BDFIMMFB_03256 and BDFIMMFB_04122 and BDFIMMFB_04123) or (BDFIMMFB_04481 and BDFIMMFB_00931 and BDFIMMFB_04122 and BDFIMMFB_04123) or (BDFIMMFB_03256 and BDFIMMFB_04122) or (BDFIMMFB_00931 and BDFIMMFB_04122).
- dATP(4-) + H2O -> 2'-deoxyadenosine 5'-monophosphate(2-) + hydron + diphosphate(3-) in the cytosol. Nucleoside triphosphate pyrophosphorylase (datp) (EC 3.6.1.19, 3.6.1.9), encoded by BDFIMMFB_02040 or BDFIMMFB_01052.
- 2'-deoxyadenosine 5'-monophosphate(2-) + H2O -> 2'-deoxyadenosine + phosphate in the cytosol. 5'-nucleotidase (dAMP) (EC 3.1.3.5, 3.1.3.89), encoded by BDFIMMFB_01088 or BDFIMMFB_01473.
- 2 Flavodoxin reduced + GTP(4-) + 2 hydron -> 2 Flavodoxin semi oxidized + dGTP(4-) + H2O in the cytosol. Ribonucleoside-triphosphate reductase (GTP) (flavodoxin), encoded by (BDFIMMFB_04481 and BDFIMMFB_00931 and BDFIMMFB_04122 and BDFIMMFB_04123) or (BDFIMMFB_00931 and BDFIMMFB_04122) or (BDFIMMFB_04481 and BDFIMMFB_03256 and BDFIMMFB_04122 and BDFIMMFB_04123) or (BDFIMMFB_03256 and BDFIMMFB_04122).
- dGTP(4-) + H2O -> 2'-deoxyguanosine 5'-monophosphate(2-) + hydron + diphosphate(3-) in the cytosol. Nucleoside triphosphate pyrophosphorylase (dgtp) (EC 3.6.1.-, 3.6.1.19, 3.6.1.9), encoded by BDFIMMFB_03861 or BDFIMMFB_01052.
- 2'-deoxyguanosine 5'-monophosphate(2-) + H2O -> 2'-deoxyguanosine + phosphate in the cytosol. 5'-nucleotidase (dGMP) (EC 3.1.3.5, 3.1.3.89), encoded by BDFIMMFB_01088 or BDFIMMFB_01473 or BDFIMMFB_05060.
- 2 Flavodoxin reduced + CTP(4-) + 2 hydron -> 2 Flavodoxin semi oxidized + dCTP(4-) + H2O in the cytosol. Ribonucleoside-triphosphate reductase (CTP) (flavodoxin), encoded by (BDFIMMFB_04481 and BDFIMMFB_03256 and BDFIMMFB_04122 and BDFIMMFB_04123) or (BDFIMMFB_04481 and BDFIMMFB_00931 and BDFIMMFB_04122 and BDFIMMFB_04123) or (BDFIMMFB_00931 and BDFIMMFB_04122) or (BDFIMMFB_03256 and BDFIMMFB_04122).
- dCTP(4-) + H2O -> 2'-deoxycytosine 5'-monophosphate(2-) + hydron + diphosphate(3-) in the cytosol. Nucleoside triphosphate pyrophosphorylase (dctp) (EC 3.6.1.12, 3.6.1.65, 3.6.1.9), encoded by BDFIMMFB_01511 or BDFIMMFB_01052 or BDFIMMFB_02143.
- 2'-deoxycytosine 5'-monophosphate(2-) + H2O -> 2'-deoxycytidine + phosphate in the cytosol. 5'-nucleotidase (dCMP) (EC 3.1.3.5, 3.1.3.89), encoded by BDFIMMFB_01088 or BDFIMMFB_01473.
- 2 Flavodoxin reduced + 2 hydron + UTP(4-) -> 2 Flavodoxin semi oxidized + dUTP(4-) + H2O in the cytosol. Ribonucleoside-triphosphate reductase (UTP) (flavodoxin), encoded by (BDFIMMFB_04481 and BDFIMMFB_03256 and BDFIMMFB_04122 and BDFIMMFB_04123) or (BDFIMMFB_04481 and BDFIMMFB_00931 and BDFIMMFB_04122 and BDFIMMFB_04123) or (BDFIMMFB_03256 and BDFIMMFB_04122) or (BDFIMMFB_00931 and BDFIMMFB_04122).
- CDP(3-) + hydron + phosphonatoenolpyruvate -> CTP(4-) + pyruvate in the cytosol. Pyruvate Kinase (Anaerobic, CTP forming) (EC 2.7.1.40), encoded by BDFIMMFB_02053.
- CTP(4-) + H2O -> cytidine 5'-monophosphate(2-) + hydron + diphosphate(3-) in the cytosol. Nucleoside triphosphate pyrophosphorylase (ctp) (EC 3.6.1.65, 3.6.1.8, 3.6.1.9), encoded by BDFIMMFB_02143 or BDFIMMFB_01052.
- 2 ATP(4-) + hydron -> P(1),P(4)-bis(5'-adenosyl) tetraphosphate(4-) + diphosphate(3-) in the cytosol. Ap4A synthetase (EC 2.7.7), encoded by BDFIMMFB_04235.
- P(1),P(4)-bis(5'-adenosyl) tetraphosphate(4-) + H2O -> 2 ADP(3-) + 2 hydron in the cytosol. Ap4A hydrolase (EC 3.6.1.41), encoded by BDFIMMFB_03912.
- hydron + phosphonatoenolpyruvate + UDP(3-) -> pyruvate + UTP(4-) in the cytosol. Pyruvate Kinase (Anaerobic, UTP forming) (EC 2.7.1.40), encoded by BDFIMMFB_02053.
- H2O + UTP(4-) -> hydron + diphosphate(3-) + uridine 5'-monophosphate(2-) in the cytosol. Nucleoside triphosphate pyrophosphorylase (utp) (EC 3.6.1.8, 3.6.1.9), encoded by BDFIMMFB_01052 or BDFIMMFB_05213.
- dTDP(3-) + hydron + phosphonatoenolpyruvate -> dTTP(4-) + pyruvate in the cytosol. Pyruvate Kinase (Anaerobic, dTTP forming), encoded by BDFIMMFB_02053.
- dTTP(4-) + H2O -> dTMP(2-) + hydron + diphosphate(3-) in the cytosol. Nucleoside triphosphate pyrophosphorylase (dttp) (EC 3.6.1.19, 3.6.1.9), encoded by BDFIMMFB_01052 or BDFIMMFB_01511 or BDFIMMFB_05213.
- hydron + NADH(2-) + dioxygen + uracil -> NAD(1-) + ureidoperacrylic acid in the cytosol. pyrimidine oxygenase, encoded by BDFIMMFB_02955 and BDFIMMFB_02950.
- H2O + NAD(1-) + 7H-xanthine -> hydron + NADH(2-) + 7H-purine-2,6,8-triol in the cytosol. xanthine dehydrogenase (EC 1.17.1.4), encoded by BDFIMMFB_00960 and BDFIMMFB_00959 and BDFIMMFB_00958.
- dATP(4-) + H2O + hydron -> dITP(4-) + ammonium in the cytosol. dATP amine hydrolysis (spontaneous), encoded by GAP.
- dITP(4-) + H2O -> 2'-deoxyinosine 5'-phosphate(2-) + hydron + diphosphate(3-) in the cytosol. Nucleoside triphosphate pyrophosphorylase (ditp) (EC 3.6.1.-, 3.6.1.66), encoded by BDFIMMFB_00871.
- 2'-deoxyinosine 5'-phosphate(2-) + H2O -> 2'-deoxyinosine + phosphate in the cytosol. 5'-nucleotidase (dIMP), encoded by BDFIMMFB_01088 or BDFIMMFB_01473 or BDFIMMFB_05060.
- ATP(4-) + H2O + hydron -> ITP(4-) + ammonium in the cytosol. ATP amine hydrolysis (spontaneous) (EC 3.5.4.17, 3.5.4.18), encoded by GAP.
- H2O + ITP(4-) -> hydron + IMP(2-) + diphosphate(3-) in the cytosol. Nucleoside triphosphate pyrophosphorylase (itp), encoded by BDFIMMFB_00871.
- GTP(4-) + H2O + hydron -> ammonium + XTP(4-) in the cytosol. GTP amine hydrolysis (spontaneous), encoded by GAP.
- H2O + XTP(4-) -> hydron + diphosphate(3-) + 5'-xanthylate(2-) in the cytosol. Nucleoside triphosphate pyrophosphorylase (xtp), encoded by BDFIMMFB_00871.
- carbamate + 2 hydron -> CO2 + ammonium in the cytosol. carbamate deaminase (EC 3.5.1.110, 4.2.1.104), encoded by GAP.
- H2O + XTP(4-) -> hydron + phosphate + XDP(3-) in the cytosol. nucleoside-triphosphatase (XTP) (EC 3.6.1), encoded by BDFIMMFB_03971.
- H2O + ITP(4-) -> hydron + IDP(3-) + phosphate in the cytosol. nucleoside-triphosphatase (ITP) (EC 3.6.1, 3.6.1.5), encoded by BDFIMMFB_04202 or BDFIMMFB_03971.
- dITP(4-) + H2O -> 2'-deoxyinosine 5'-diphosphate(3-) + hydron + phosphate in the cytosol. nucleoside-triphosphatase (dITP), encoded by BDFIMMFB_03971.
- NADH(2-) + (Z)-3-aminoperacrylic acid -> (Z)-3-aminoacrylate + H2O + NAD(1-) in the cytosol. peroxyaminoacrylate reductase, encoded by BDFIMMFB_02952.
- H2O + ureidoperacrylic acid -> carbamate + hydron + (Z)-3-aminoperacrylic acid in the cytosol. peroxyureidoacrylate hydrolase (EC 3.5.1.110), encoded by BDFIMMFB_02951.
- CTP(4-) + H2O -> CDP(3-) + hydron + phosphate in the cytosol. nucleoside-triphosphatase (CTP) (EC 3.6.1.15, 3.6.1.5), encoded by BDFIMMFB_04202.
- CDP(3-) + H2O -> cytidine 5'-monophosphate(2-) + hydron + phosphate in the cytosol. nucleoside-diphosphatase (CDP) (EC 3.6.1.5, 3.6.1.6), encoded by BDFIMMFB_04833.
- Reduced thioredoxin + CDP(3-) -> Oxidized thioredoxin + dCDP(3-) + H2O in the cytosol. Ribonucleoside-diphosphate reductase (CDP), encoded by (BDFIMMFB_04643 and (BDFIMMFB_01528 and BDFIMMFB_01527)) or (BDFIMMFB_01215 and (BDFIMMFB_01528 and BDFIMMFB_01527)).
- Glutaredoxin (reduced) + CDP(3-) -> Glutaredoxin (oxidized) + dCDP(3-) + H2O in the cytosol. Ribonucleoside-diphosphate reductase (CDP) (glutaredoxin), encoded by (BDFIMMFB_03095 and (BDFIMMFB_01162 and BDFIMMFB_01161)) or ((BDFIMMFB_01162 and BDFIMMFB_01161) and BDFIMMFB_04837) or ((BDFIMMFB_01162 and BDFIMMFB_01161) and BDFIMMFB_02905) or ((BDFIMMFB_01162 and BDFIMMFB_01161) and BDFIMMFB_02247).
- dGTP(4-) + H2O -> 2'-deoxyguanosine + triphosphate(4-) in the cytosol. Nucleoside triphosphate tripolyhydrolase (EC 3.1.5.1), encoded by BDFIMMFB_03792.
- GTP(4-) + H2O -> guanosine 5'-monophosphate(2-) + hydron + diphosphate(3-) in the cytosol. Nucleoside triphosphate pyrophosphorylase (gtp), encoded by BDFIMMFB_03861 or BDFIMMFB_01052.
- GTP(4-) + H2O -> guanosine + triphosphate(4-) in the cytosol. Nucleoside triphosphate tripolyhydrolase, encoded by BDFIMMFB_03792.
- ATP(4-) + guanosine -> ADP(3-) + guanosine 5'-monophosphate(2-) + hydron in the cytosol. guanosine kinase (EC 2.7.1.73), encoded by BDFIMMFB_03450.
- GTP(4-) + H2O -> GDP(3-) + hydron + phosphate in the cytosol. nucleoside-triphosphatase (GTP) (EC 3.6.1.15, 3.6.1.5, 3.6.5.1), encoded by BDFIMMFB_04202 or BDFIMMFB_04018 or BDFIMMFB_01108 or BDFIMMFB_01589 or BDFIMMFB_04856 or BDFIMMFB_04190.
- GTP(4-) -> 3',5'-cyclic GMP(1-) + diphosphate(3-) in the cytosol. guanylate cyclase (EC 4.6.1.1, 4.6.1.2), no gene assigned.
- 3',5'-cyclic GMP(1-) + H2O -> guanosine 5'-monophosphate(2-) + hydron in the cytosol. 3',5'-cyclic-nucleotide phosphodiesterase (EC 3.1.4.17, 3.1.4.35), encoded by BDFIMMFB_02364.
- 2 GTP(4-) -> c-di-GMP(2-) + 2 diphosphate(3-) in the cytosol. diguanylate cyclase, encoded by BDFIMMFB_02550 or BDFIMMFB_02109 or BDFIMMFB_02329 or BDFIMMFB_02938.
- H2O + inosine -> hypoxanthine + D-ribofuranose in the cytosol. Inosine hydrolase (EC 3.2.2.1, 3.2.2.2, 3.2.2.8), encoded by BDFIMMFB_03935.
- adenine + 5-O-phosphonato-alpha-D-ribofuranosyl diphosphate(5-) -> adenosine 5'-monophosphate(2-) + diphosphate(3-) in the cytosol. adenine phosphoribosyltransferase (EC 2.4.2.7, 2.4.2.8), encoded by BDFIMMFB_03458.
- adenosine 5'-monophosphate(2-) + H2O -> adenosine + phosphate in the cytosol. 5'-nucleotidase (AMP) (EC 3.1.3.5), encoded by BDFIMMFB_01088 or BDFIMMFB_05060 or BDFIMMFB_03274.
- adenosine + ATP(4-) -> ADP(3-) + adenosine 5'-monophosphate(2-) + hydron in the cytosol. adenosine kinase (EC 2.7.1.20, 2.7.1.74), encoded by BDFIMMFB_03453.
- adenosine 5'-monophosphate(2-) + H2O -> adenine + D-ribofuranose 5-phosphate(2-) in the cytosol. AMP nucleosidase (EC 3.2.2.4), encoded by BDFIMMFB_01803.
- H2O + xanthosine -> D-ribofuranose + 7H-xanthine in the cytosol. Xanthosine hydrolase (EC 3.2.2.1), encoded by BDFIMMFB_03935.
- H2O + UDP(3-) -> hydron + phosphate + uridine 5'-monophosphate(2-) in the cytosol. nucleoside-diphosphatase (UDP) (EC 3.1.3.2, 3.6.1.5, 3.6.1.6), encoded by BDFIMMFB_04833.
- Reduced thioredoxin + UDP(3-) -> Oxidized thioredoxin + dUDP(3-) + H2O in the cytosol. Ribonucleoside-diphosphate reductase (UDP), encoded by (BDFIMMFB_04643 and (BDFIMMFB_01528 and BDFIMMFB_01527)) or ((BDFIMMFB_01528 and BDFIMMFB_01527) and BDFIMMFB_01215).
- Glutaredoxin (reduced) + UDP(3-) -> Glutaredoxin (oxidized) + dUDP(3-) + H2O in the cytosol. Ribonucleoside-diphosphate reductase (UDP) (glutaredoxin), encoded by (BDFIMMFB_03095 and (BDFIMMFB_01162 and BDFIMMFB_01161)) or ((BDFIMMFB_01162 and BDFIMMFB_01161) and BDFIMMFB_04837) or ((BDFIMMFB_01162 and BDFIMMFB_01161) and BDFIMMFB_02247) or ((BDFIMMFB_01162 and BDFIMMFB_01161) and BDFIMMFB_02905).
- P(1),P(5)-bis(5'-adenosyl) pentaphosphate(5-) + H2O -> ADP(3-) + ATP(4-) + 2 hydron in the cytosol. Ap5A hydrolase (EC 3.6.1.61), encoded by BDFIMMFB_03912.
- ATP(4-) + H2O -> adenosine 5'-monophosphate(2-) + hydron + diphosphate(3-) in the cytosol. Nucleoside triphosphate pyrophosphorylase (atp) (EC 3.6.1.8, 3.6.1.9), encoded by BDFIMMFB_01052 or BDFIMMFB_03042.
- ATP(4-) -> 3',5'-cyclic AMP(1-) + diphosphate(3-) in the cytosol. adenylate cyclase (EC 4.6.1.1), encoded by BDFIMMFB_04617.
- 3',5'-cyclic AMP(1-) + H2O -> adenosine 5'-monophosphate(2-) + hydron in the cytosol. 3',5'-cyclic-nucleotide phosphodiesterase (EC 3.1.4.17, 3.1.4.53), encoded by BDFIMMFB_02364 or BDFIMMFB_00705.
- P(1),P(4)-bis(5'-guanosyl) tetraphosphate(4-) + H2O -> 2 GDP(3-) + 2 hydron in the cytosol. Gp4G hydrolase, encoded by BDFIMMFB_03912.
- GTP(4-) + H2O -> GDP(3-) + hydron + phosphate in the periplasm. nucleoside-triphosphatase (GTP) (periplasm) (EC 3.6.1.15, 3.6.1.5, 3.6.5.1), encoded by BDFIMMFB_02973.
- 2'-deoxyguanosine 5'-monophosphate(2-) + H2O -> 2'-deoxyguanosine + phosphate in the periplasm. 5'-nucleotidase (dGMP) (EC 3.1.3.5, 3.1.3.89), encoded by BDFIMMFB_04327 or BDFIMMFB_03446.
- 2',3'-cyclic UMP(1-) + H2O -> 3'-UMP(2-) + hydron in the periplasm. 2',3'-cyclic-nucleotide phosphodiesterase (UMP) (periplasm) (EC 3.1.4.16), encoded by BDFIMMFB_04142.
- 3'-UMP(2-) + H2O -> phosphate + uridine in the periplasm. 3'-nucleotidase (UMP) (periplasm) (EC 3.1.3.6), encoded by BDFIMMFB_04142 or BDFIMMFB_03542.
- 2',3'-cyclic CMP(1-) + H2O -> 3'-CMP(2-) + hydron in the periplasm. 2',3'-cyclic-nucleotide phosphodiesterase (CMP) (periplasm) (EC 3.1.4.16), encoded by BDFIMMFB_04142.
- 3'-CMP(2-) + H2O -> cytidine + phosphate in the periplasm. 3'-nucleotidase (CMP) (periplasm) (EC 3.1.3.6), encoded by BDFIMMFB_04142 or BDFIMMFB_03542 or BDFIMMFB_03542.
- 2',3'-cyclic GMP(1-) + H2O -> guanosine 3'-monophosphate(2-) + hydron in the periplasm. 2',3'-cyclic-nucleotide phosphodiesterase (GMP) (periplasm) (EC 3.1.4.16), encoded by BDFIMMFB_04142.
- guanosine 3'-monophosphate(2-) + H2O -> guanosine + phosphate in the periplasm. 3'-nucleotidase (GMP) (periplasm) (EC 3.1.3.6), encoded by BDFIMMFB_04142 or BDFIMMFB_03542.
- H2O + 5'-xanthylate(2-) -> phosphate + xanthosine in the periplasm. 5'-nucleotidase (XMP) (EC 3.1.3.5), encoded by BDFIMMFB_04327 or BDFIMMFB_03446.
- dUMP(2-) + H2O -> 2'-deoxyuridine + phosphate in the periplasm. 5'-nucleotidase (dUMP) (EC 3.1.3.5, 3.1.3.89), encoded by BDFIMMFB_03446 or BDFIMMFB_04327.
- H2O + uridine 5'-monophosphate(2-) -> phosphate + uridine in the periplasm. 5'-nucleotidase (UMP) (EC 3.1.3.5), encoded by BDFIMMFB_04327 or BDFIMMFB_03446 or BDFIMMFB_03542.
- 2'-deoxycytosine 5'-monophosphate(2-) + H2O -> 2'-deoxycytidine + phosphate in the periplasm. 5'-nucleotidase (dCMP) (EC 3.1.3.5, 3.1.3.89), encoded by BDFIMMFB_03446 or BDFIMMFB_04327.
- cytidine 5'-monophosphate(2-) + H2O -> cytidine + phosphate in the periplasm. 5'-nucleotidase (CMP) (EC 3.1.3.5, 3.1.3.91), encoded by BDFIMMFB_03446 or BDFIMMFB_04327 or BDFIMMFB_03542.
- dTMP(2-) + H2O -> phosphate + thymidine in the periplasm. 5'-nucleotidase (dTMP) (EC 3.1.3.35, 3.1.3.5, 3.1.3.89), encoded by BDFIMMFB_04327 or BDFIMMFB_03446.
- 2'-deoxyadenosine 5'-monophosphate(2-) + H2O -> 2'-deoxyadenosine + phosphate in the periplasm. 5'-nucleotidase (dAMP) (EC 3.1.3.5, 3.1.3.89), encoded by BDFIMMFB_03446 or BDFIMMFB_04327.
- adenosine 5'-monophosphate(2-) + H2O -> adenosine + phosphate in the periplasm. 5'-nucleotidase (AMP) (EC 3.1.3.5), encoded by BDFIMMFB_03446 or BDFIMMFB_04327 or BDFIMMFB_03542.
- guanosine 5'-monophosphate(2-) + H2O -> guanosine + phosphate in the periplasm. 5'-nucleotidase (GMP) (EC 3.1.3.5), encoded by BDFIMMFB_03446 or BDFIMMFB_04327 or BDFIMMFB_03542.
- 2'-deoxyinosine 5'-phosphate(2-) + H2O -> 2'-deoxyinosine + phosphate in the periplasm. 5'-nucleotidase (dIMP) (periplasm), encoded by BDFIMMFB_03446 or BDFIMMFB_04327.
- 2',3'-cyclic AMP(1-) + H2O -> 3'-AMP(2-) + hydron in the periplasm. 2',3'-cyclic-nucleotide phosphodiesterase (AMP) (periplasm) (EC 3.1.4.16), encoded by BDFIMMFB_04142.
- 3'-AMP(2-) + H2O -> adenosine + phosphate in the periplasm. 3'-nucleotidase (AMP) (periplasm) (EC 3.1.3.6), encoded by BDFIMMFB_04142 or BDFIMMFB_03542.
- H2O + IMP(2-) -> inosine + phosphate in the periplasm. 5'-nucleotidase (IMP) (EC 3.1.3.5, 3.1.3.99), encoded by BDFIMMFB_03446 or BDFIMMFB_04327.
- pGpG(3-) + H2O -> 2 guanosine 5'-monophosphate(2-) + hydron in the cytosol. linear diguanylate phosphodiesterase, encoded by BDFIMMFB_02602.

Subsystem: Nucleotide Salvage Pathway